Starch and sucrose metabolism in Enterococcus faecalis S613
Subsystem of AGORA2 Enterococcus faecalis S613, a genome-scale metabolic model of Enterococcus faecalis S613, version 2.01. It holds 20 reactions and 20 genes.

reaction | equation | compartment | EC | gene rule | PMID
1,4-beta-D-Glucan glucohydrolase | cellobiose + H2O => 2 D-glucose | cytosol | 3.2.1.21 | HMPREF9376_RS09605 or WP_010777577.1 or HMPREF9376_RS17775 or HMPREF9376_RS08940 or HMPREF9376_RS08915 | -
D Glucose 1 phosphate D glucose 1 phosphate 6 phosphotransferase | 2 D-Glucose 1-phosphate + H+ <=> Alpha-D-Glucose 1,6-bisphosphate + D-glucose | cytosol | - | WP_002391103.1 | -
beta-glucosidase (methyl-alpha-D-glucoside) | H2O + alpha-Methyl-D-glucoside <=> D-glucose + methanol | cytosol | 3.2.1.21 | HMPREF9376_RS08915 or HMPREF9376_RS08940 or HMPREF9376_RS17775 or WP_010777577.1 or HMPREF9376_RS09605 | -
beta-glucosidase | H2O + beta-Methylglucoside <=> D-glucose + methanol | cytosol | 3.2.1.21 | HMPREF9376_RS09605 or WP_010777577.1 or HMPREF9376_RS17775 or HMPREF9376_RS08940 or HMPREF9376_RS08915 | -
Maltose phosphorylase | Maltose + phosphate <=> beta D-Glucose 1-phosphate + D-glucose | cytosol | 2.4.1.8 | (WP_002368188.1 or HMPREF9376_RS13730) and unknown gene | -
alpha,alpha-Trehalose:orthophosphate beta-D-glucosyltransferase | phosphate + Trehalose <=> beta D-Glucose 1-phosphate + D-glucose | cytosol | 2.4.1.64 | unknown gene and (HMPREF9376_RS13730 or WP_002368188.1) | -
Sucrose:sucrose 1F-beta-D-fructosyltransferase | 2 Sucrose <=> 1F-beta-D-Fructosylsucrose + D-glucose | cytosol | - | HMPREF9376_RS05305 or WP_002356538.1 | -
Maltodextrin glucosidase (dextrin) | Dextrin + 5 H2O => 6 D-glucose | cytosol | 3.2.1.20 | WP_002369492.1 | -
beta-fructofuranosidase | H2O + Sucrose 6-phosphate => D-Fructose + D-Glucose 6-phosphate | cytosol | 3.2.1.26 | - | -
trehalose 6-phosphate:phosphate b-D-glucosyltransferase | phosphate + alpha,alpha-Trehalose 6-phosphate <=> D-Glucose 1-phosphate + D-Glucose 6-phosphate | cytosol | 2.4.1.216 | HMPREF9376_RS11665 | -
3 phospho D glyceroyl phosphate alpha D glucose 1 phosphate 6 phosphotransferase | 3-Phospho-D-glyceroyl phosphate + D-Glucose 1-phosphate => 3-Phospho-D-glycerate + Alpha-D-Glucose 1,6-bisphosphate | cytosol | - | HMPREF9376_RS09730 | -
Isomaltose 6-alpha-D-glucanohydrolase | H2O + Isomaltose, Brachiose => 2 D-glucose | cytosol | 3.2.1.10 | WP_002369492.1 | -
maltose-6-phosphate hydrolase | H2O + Maltose 6-phosphate => D-Glucose 6-phosphate + D-glucose | cytosol | 3.2.1.122 | - | -
Maltodextrin glucosidase (maltoheptaose) | H2O + maltoheptaose => D-glucose + Maltohexaose | cytosol | 3.2.1.1 | WP_002369492.1 | -
Maltodextrin glucosidase (maltohexaose) | H2O + Maltohexaose => D-glucose + maltopentaose | cytosol | 3.2.1.1 | WP_002369492.1 | -
Maltodextrin glucosidase (maltopentaose) | H2O + maltopentaose => D-glucose + Maltotetraose | cytosol | 3.2.1.1 | WP_002369492.1 | -
Maltodextrin glucosidase (maltotetraose) | H2O + Maltotetraose => D-glucose + maltotriose | cytosol | 3.2.1.1 | WP_002369492.1 | -
Maltodextrin Glucosidase (Maltotriose) | H2O + maltotriose => D-glucose + Maltose | cytosol | 3.2.1.20 | WP_002369492.1 | -
Alpha-Glucosidase | H2O + Maltose => 2 D-glucose | cytosol | 3.2.1.20 | WP_002369492.1 or (HMPREF9376_RS09440 or WP_002390639.1) or HMPREF9376_RS15010 | -
maltose O-acetyltransferase | Acetyl-CoA + Maltose <=> Acetyl-maltose + CoA | cytosol | 2.3.1.79 | HMPREF9376_RS12885 or HMPREF9376_RS11010 or HMPREF9376_RS08145 or WP_002363448.1 | -

Genes: HMPREF9376_RS09605, WP_010777577.1, HMPREF9376_RS17775, HMPREF9376_RS08940, HMPREF9376_RS08915, WP_002369492.1, HMPREF9376_RS09730, WP_002391103.1, HMPREF9376_RS09440, WP_002390639.1, HMPREF9376_RS15010, HMPREF9376_RS12885, HMPREF9376_RS11010, HMPREF9376_RS08145, WP_002363448.1, WP_002368188.1, HMPREF9376_RS13730, HMPREF9376_RS05305, WP_002356538.1, HMPREF9376_RS11665